One subsystem of AGORA2 Streptococcus agalactiae BSU447, a genome-scale metabolic model of Streptococcus agalactiae BSU447, version 2.01: 3 reactions and 5 genes.

reaction | equation | compartment | EC | gene rule | PMID
geranial:NAD+ oxidoreductase | H2O + NAD+ + trans-Citral ⇌ Geranic acid + 2 H+ + NADH | cytosol | - | SAG0096_RS120950 or WP_000542446.1 | -
3-hydroxy-5-methylhex-4-enoyl-CoA:NAD+ oxidoreductase | 3-Hydroxy-5-methylhex-4-enoyl-CoA + NAD+ ⇌ 5-Methyl-3-oxo-4-hexenoyl-CoA + H+ + NADH | cytosol | - | SAG0096_RS118290 | -
3-hydroxy-3-(4-methylpent-3-en-1-yl)glutaryl-CoA acetate-lyase | 3-Hydroxy-3-(4-methylpent-3-en-1-yl)glutaryl-CoA ⇌ 7-Methyl-3-oxo-6-octenoyl-CoA + Acetate | cytosol | - | SAG0096_RS111430 or WP_000654092.1 | -

Subsystem: Geraniol degradation